Propanoate metabolism in Homo sapiens
Subsystem of S1SBMLmodel (Benjamin-Reyes-S/MitoCore-curation-workflow), a genome-scale metabolic model of Homo sapiens. It holds 7 reactions and 6 genes.

1. ACCOALm ATP + Propanoate + CoA --> AMP + Diphosphate + Propanoyl-CoA, EC 6.2.1.1
   ATP [mitochondrion] + CoA [mitochondrion] + Propanoate [mitochondrion] + 0.000311887 prot_pool pseudometabolite for unmeasured proteins [autoPACMEN] => AMP [mitochondrion] + Diphosphate [mitochondrion] + Propanoyl-CoA [mitochondrion]
   Genes: ACSS3

2. PPCOACm ATP + Propanoyl-CoA + HCO3- --> ADP + Orthophosphate + (S)-Methylmalonyl-CoA, EC 6.4.1.3
   ATP [mitochondrion] + HCO3- [mitochondrion] + Propanoyl-CoA [mitochondrion] + 9.71251e-05 Pseudo-metabolite of protein ENSG00000175198 [sMOMENT] + 9.71251e-05 Pseudo-metabolite of protein ENSG00000114054 [sMOMENT] + 0.01343 prot_pool pseudometabolite for unmeasured proteins [autoPACMEN] => H [mitochondrion] + ADP [mitochondrion] + Orthophosphate [mitochondrion] + (S)-Methylmalonyl-CoA [mitochondrion]
   Genes: PCCA and PCCB

3. MMEm (R)-Methylmalonyl-CoA --> (S)-Methylmalonyl-CoA, EC 5.1.99.1
   (S)-Methylmalonyl-CoA [mitochondrion] + 1.25976e-07 Pseudo-metabolite of protein ENSG00000124370 [sMOMENT] + 2.36193e-06 prot_pool pseudometabolite for unmeasured proteins [autoPACMEN] => (R)-Methylmalonyl-CoA [mitochondrion]
   Genes: MCEE

4. MMEm (R)-Methylmalonyl-CoA --> (S)-Methylmalonyl-CoA, EC 5.1.99.1
   (R)-Methylmalonyl-CoA [mitochondrion] + 1.25976e-07 Pseudo-metabolite of protein ENSG00000124370 [sMOMENT] + 2.36193e-06 prot_pool pseudometabolite for unmeasured proteins [autoPACMEN] => (S)-Methylmalonyl-CoA [mitochondrion]
   Genes: MCEE

5. MMMm (R)-Methylmalonyl-CoA --> Succinyl-CoA, EC 5.4.99.2
   (R)-Methylmalonyl-CoA [mitochondrion] + 2.10438e-06 Pseudo-metabolite of protein ENSG00000146085 [sMOMENT] + 0.000174945 prot_pool pseudometabolite for unmeasured proteins [autoPACMEN] => Succinyl-CoA [mitochondrion]
   Genes: MMUT

6. MMMm (R)-Methylmalonyl-CoA --> Succinyl-CoA, EC 5.4.99.2
   Succinyl-CoA [mitochondrion] + 2.10438e-06 Pseudo-metabolite of protein ENSG00000146085 [sMOMENT] + 0.000174945 prot_pool pseudometabolite for unmeasured proteins [autoPACMEN] => (R)-Methylmalonyl-CoA [mitochondrion]
   Genes: MMUT

7. MMSAD1m (S)-Methylmalonatesemialdehyde + CoA + NAD+ --> Propanoyl-CoA + CO2 + NADH + H+, EC 1.2.1.27
   NAD [mitochondrion] + CoA [mitochondrion] + 2-Methyl-3-oxopropanoate [mitochondrion] + 0.000252525 Pseudo-metabolite of protein ENSG00000119711 [sMOMENT] + 0.0146061 prot_pool pseudometabolite for unmeasured proteins [autoPACMEN] => NADH [mitochondrion] + CO2 [mitochondrion] + Propanoyl-CoA [mitochondrion]
   Genes: ALDH6A1

Genes: ACSS3, ALDH6A1, PCCA, PCCB, MCEE, MMUT